One subsystem of NCI_H226_Zielinski_2017_core (PhysiCelldFBA/dfba_sbml_models), a genome-scale metabolic model of Homo sapiens: 4 reactions and 11 genes.
The model file names no subsystems; reactions are grouped by the subsystem or pathway that their identifiers have in BiGG, VMH, KEGG or MetaCyc, so a group may be only a fragment of its pathway.

reaction | equation | compartment | EC | gene rule | PMID
glycerol-3-phosphate acyltransferase | R total Coenzyme A + Glycerol 3-phosphate -> lysophosphatidic acid (homo sapiens) + CoA | cytosol | - | GPAM | -
1-acylglycerol-3-phosphate O-acyltransferase 1 | R total 2 coenzyme A + lysophosphatidic acid (homo sapiens) -> CoA + phosphatidic acid (homo sapiens) | cytosol | - | AGPAT4 or AGPAT5 or AGPAT3 or GPAT4 or AGPAT1 or AGPAT2 or AGPAT3 | -
phosphatidic acid phosphatase | H2O + phosphatidic acid (homo sapiens) -> diacylglycerol (homo sapiens) + Phosphate | cytosol | - | PLPP1 or PLPP1 or PLPP3 or PLPP2 | -
lipase | diacylglycerol (homo sapiens) + H2O -> R total + H+ + monoacylglycerol 2 (homo sapiens) | cytosol | - | LPL | -

Subsystem: Triacylglycerol Synthesis